AGORA2 Escherichia coli PCN033: Lysine metabolism
Organism: Escherichia coli PCN033
15 reactions and 13 genes.

1. 4-hydroxy-tetrahydrodipicolinate synthase
   L-Aspartate 4-semialdehyde + Pyruvate <=> 4-hydroxy-tetrahydrodipicolinate + H2O + H+  (cytosol)
   Genes: 1001989.3.2329.peg or 1001989.3.4170.peg

2. 4-hydroxy-tetrahydrodipicolinate reductase
   4-hydroxy-tetrahydrodipicolinate + H+ + NADH <=> H2O + NAD+ + 2,3,4,5-Tetrahydrodipicolinate  (cytosol)
   Genes: 1001989.3.15.peg

3. tetrahydrodipicolinate succinylase, EC 2.3.1.117
   H2O + Succinyl-CoA + 2,3,4,5-Tetrahydrodipicolinate => CoA + N-Succinyl-2-L-amino-6-oxoheptanedioate  (cytosol)
   Genes: 1001989.3.153.peg

4. succinyldiaminopimelate transaminase, EC 2.6.1.17
   2-Oxoglutarate + N-Succinyl-LL-2,6-diaminoheptanedioate <=> L-glutamate + N-Succinyl-2-L-amino-6-oxoheptanedioate  (cytosol)
   Genes: 1001989.3.3259_8.peg

5. 5-aminopentanoate:2-oxoglutarate aminotransferase, EC 2.6.1.48
   5-Aminopentanoate + 2-Oxoglutarate <=> L-glutamate + 5-Oxopentanoate  (cytosol)

6. glutarate-semialdehyde:NAD+ oxidoreductase, EC 1.2.1.20
   H2O + NAD+ + 5-Oxopentanoate <=> Glutarate + 2 H+ + NADH  (cytosol)

7. glutaryl-CoA synthetase, EC 6.2.1.6
   ATP + CoA + Glutarate => ADP + glutaryl-CoA(5-) + phosphate  (cytosol)

8. N-acetyl-L,L-diaminopimelate deacetylase, EC 3.5.1.47
   H2O + N6-Acetyl-LL-2,6-diaminoheptanedioate <=> LL-2,6-Diaminoheptanedioate + Acetate  (cytosol)
   Genes: 1001989.3.3758_17.peg

9. diaminopimelate epimerase, EC 5.1.1.7
   LL-2,6-Diaminoheptanedioate <=> meso-2,6-Diaminoheptanedioate  (cytosol)
   Genes: PPECC33_RS20855

10. diaminopimelate decarboxylase, EC 4.1.1.20
   meso-2,6-Diaminoheptanedioate + H+ => CO2 + L-lysine  (cytosol)
   Genes: 1001989.3.2028_21.peg or 1001989.3.3774_22.peg

11. Lysine 2,3-aminomutase (EC 5.4.3.2)
   L-lysine <=> (3S)-3,6-Diaminohexanoate  (cytosol)
   Genes: PPECC33_RS22930

12. lysine decarboxylase, EC 4.1.1.18
   H+ + L-lysine => 1,5-Diaminopentane + CO2  (cytosol)
   Genes: PPECC33_RS22845 or PPECC33_RS00965

13. Cadaverine aminotranferase
   1,5-Diaminopentane + 2-Oxoglutarate => L-glutamate + H2O + H+ + Piperideine  (cytosol)

14. Piperideine dehydrogenase, EC 1.5.1
   2 H2O + NAD+ + Piperideine => 5-Aminopentanoate + H+ + NADH  (cytosol)

15. succinyl-diaminopimelate desuccinylase, EC 3.5.1.18
   H2O + N-Succinyl-LL-2,6-diaminoheptanedioate => LL-2,6-Diaminoheptanedioate + Succinate  (cytosol)
   Genes: 1001989.3.2322.peg